ROS detoxification in Staphylococcus aureus subsp aureus CIG547
Subsystem of AGORA2 Staphylococcus aureus subsp aureus CIG547, a genome-scale metabolic model of Staphylococcus aureus subsp aureus CIG547, version 2.01. It holds 3 reactions and 8 genes.

1. Superoxide Dismutase, EC 1.15.1.1
   2 H+ + 2 superoxide -> Hydrogen peroxide + O2  (cytosol)
   Genes: (DH50_RS07830 or DH50_RS14820) or (DH50_RS07830 or DH50_RS14820)

2. hydrogen peroxide reductase (thioredoxin), EC 1.11.1.7
   Hydrogen peroxide + Reduced thioredoxin -> 2 H2O + Oxidized thioredoxin  (cytosol)
   Genes: DH50_RS11535 or DH50_RS12810 or DH50_RS16900 or DH50_RS06090 or DH50_RS11505

3. Hydrogen-Peroxide:Hydrogen-Peroxide Oxidoreductase Ec:1.11.1.6
   2 Hydrogen peroxide -> 2 H2O + O2  (cytosol)
   Genes: DH50_RS13755